One subsystem of Path2Models BMID000000142109, a genome-scale metabolic model of Bordetella pertussis (strain ATCC 9797 / DSM 5571 / NCTC 10739 / 18323): 2 reactions and 6 genes.
The model assigns no subsystems; reactions are grouped by the KEGG pathway of their KEGG reaction, so a group may be only a fragment of its pathway. Arrows are two-way because the pipeline did not curate directions.

reaction | equation | compartment | EC | gene rule | PMID
L-tyrosine:2-oxoglutarate aminotransferase | 2-oxoglutarate + L-tyrosine zwitterion <=> 3-(4-hydroxyphenyl)pyruvate + L-glutamate | intracellular | 2.6.1.1, 2.6.1.5, 2.6.1.57, 2.6.1.9 | BN118_1889 or BN118_1732 or BN118_3566 or BN118_1658 or BN118_3081 | -
Prephenate:NAD+ oxidoreductase(decarboxylating) | prephenate + NAD(+) <=> NADH(2-) + CO(2) + 3-(4-hydroxyphenyl)pyruvate | intracellular | 1.3.1.12, 1.3.1.43, 1.3.1.52 | BN118_1286 | -

Genes: BN118_1889, BN118_1732, BN118_3566, BN118_1658, BN118_3081, BN118_1286

Subsystem: Novobiocin biosynthesis